1262907.0 (lanl/friendlyNets): Glycine, serine and threonine metabolism
Organism: Mycoplasma sp. CAG:877
6 reactions and 3 genes.
The model file names no subsystems; reactions are grouped by the subsystem or pathway that their identifiers have in BiGG, VMH, KEGG or MetaCyc, so a group may be only a fragment of its pathway.

- phosphoserine + H2O → Phosphate + L-Serine in the cytosol. O-phospho-L-serine phosphohydrolase (EC 3.1.3.3), encoded by CCY80089.1.
- 5-10-Methylenetetrahydrofolate + H2O + Glycine ⇌ L-Serine + Tetrahydrofolate in the cytosol. 5,10-Methylenetetrahydrofolate:glycine hydroxymethyltransferase (EC 2.1.2.1), encoded by CCY79609.1.
- Choline + NAD ⇌ Betaine aldehyde + NADH + H+ in the cytosol. choline dehydrogenase (EC 1.1.1.1), encoded by CCY79861.1.
- S-Adenosyl-homocysteine + H+ + Sarcosine → S-Adenosyl-L-methionine + Glycine in the cytosol. S-Adenosyl-L-methionine:glycine N-methyltransferase (EC 2.1.1.156, 2.1.1.162, 2.1.1.20), no gene assigned.
- Glycine + H+ + Succinyl-CoA → CoA + CO2 + 5-Aminolevulinate in the cytosol. Succinyl-CoA:glycine C-succinyl-transferase(decarboxylating) (EC 2.3.1.37), no gene assigned.
- Glycine + Acetaldehyde → L-Threonine in the cytosol. L-threonine acetaldehyde-lyase (glycine-forming) (EC 4.1.2.5), no gene assigned.